A KEGG organism pathway
Organism: Helicobacter pylori oki154 (Prokaryotes > Bacteria > Campylobacterota > Helicobacter)
Projected from a reference pathway through KEGG orthologs, so not all of it need apply to this organism.

## Genes
- HPOKI154_03000: endonuclease III [K10773; EC 3.2.2.-, 4.2.99.18]
- HPOKI154_06820: uracil-DNA glycosylase [K03648; EC 3.2.2.27]
- HPOKI154_00785: 2-hydroxyacid dehydrogenase [K03575; EC 3.2.2.31]
- HPOKI154_03325: family 4 uracil-DNA glycosylase [K21929; EC 3.2.2.27]
- HPOKI154_07640: exodeoxyribonuclease III [K01142; EC 3.1.11.2]
- HPOKI154_01835: single-stranded DNA exonuclease [K07462; EC 3.1.-.-]
- HPOKI154_03145: NAD-dependent DNA ligase LigA [K01972; EC 6.5.1.2]

The pathway described above: Base excision repair - Helicobacter pylori oki154
KEGG pathway hpye03410
Class: Genetic Information Processing > Replication and repair

Base excision repair (BER) is the predominant DNA damage repair pathway for the processing of small base lesions, derived from oxidation and alkylation damages. BER is normally defined as DNA repair initiated by lesion-specific DNA glycosylases and completed by either of the two sub-pathways: short-patch BER where only one nucleotide is replaced and long-patch BER where 2-13 nucleotides are replaced. Each sub-pathway of BER relies on the formation of protein complexes that assemble at the site of the DNA lesion and facilitate repair in a coordinated fashion. This process of complex formation appears to provide an increase in specificity and efficiency to the BER pathway, thereby facilitating the maintenance of genome integrity by preventing the accumulation of highly toxic repair intermediates.
